Pathway: Chlorocyclohexane and chlorobenzene degradation - Nostoc sp. UHCC 0302
KEGG pathway nosz00361
Organism: Nostoc sp. UHCC 0302 (Prokaryotes > Bacteria > Cyanobacteriota > Nostoc)
The steps and any description are KEGG's general ones. This genome's genes are matched to them by orthology.
Only part of this genome's gene assignments is listed here.
Class: Metabolism > Xenobiotics biodegradation and metabolism

Reactions
2,5-Dichloro-carboxymethylenebut-2-en-4-olide => 2,5-Dichloro-4-oxohex-2-enedioate. 2,5-Dichloro-carboxymethylenebut-2-en-4-olide + H2O <=> 2,5-Dichloro-4-oxohex-2-enedioate (R06835, EC 3.1.1.45). Catalysed by carboxymethylenebutenolidase: WKK05_04960, WKK05_11090, WKK05_13690.
cis-2-Chloro-4-carboxymethylenebut-2-en-1,4-olide => 2-Chloromaleylacetate. cis-2-Chloro-4-carboxymethylenebut-2-en-1,4-olide + H2O <=> 2-Chloromaleylacetate (R05511, EC 3.1.1.45). Catalysed by carboxymethylenebutenolidase: WKK05_04960, WKK05_11090, WKK05_13690.
trans-4-Carboxymethylenebut-2-en-4-olide => 2-Maleylacetate. trans-4-Carboxymethylenebut-2-en-4-olide + H2O <=> 2-Maleylacetate (R06838, EC 3.1.1.45). Catalysed by carboxymethylenebutenolidase: WKK05_04960, WKK05_11090, WKK05_13690.
cis-4-Carboxymethylenebut-2-en-4-olide => 2-Maleylacetate. cis-4-Carboxymethylenebut-2-en-4-olide + H2O <=> 2-Maleylacetate (R03893, EC 3.1.1.45). Catalysed by carboxymethylenebutenolidase: WKK05_04960, WKK05_11090, WKK05_13690.
Protoanemonin => cis-Acetylacrylate. Protoanemonin + H2O <=> cis-Acetylacrylate (R05510, EC 3.1.1.45). Catalysed by carboxymethylenebutenolidase: WKK05_04960, WKK05_11090, WKK05_13690.
2,3,5-Trichlorodienelactone => 2,3,5-Trichloromaleylacetate. 2,3,5-Trichlorodienelactone + H2O <=> 2,3,5-Trichloromaleylacetate (R09136, EC 3.1.1.45). Catalysed by carboxymethylenebutenolidase: WKK05_04960, WKK05_11090, WKK05_13690.
